myo-inositol degradation I in Hyphomicrobium nitrativorans
Subsystem of Hyphomicrobium-nitrativorans (paromita98/RECONSTRUCTION-OF-GENOME-SCALE-METABOLIC-MODEL), a genome-scale metabolic model of Hyphomicrobium nitrativorans. It holds 3 reactions and 1 gene.

- NAD + CoA + 3-Oxopropanoate => CO2 + NADH + Acetyl-CoA in the cytosol. 3-Oxopropanoate:NAD+ oxidoreductase (decarboxylating, CoA-acetylating) (EC 1.2.1.18), encoded by NC_022997_1_2169738_2168290.
- NADP + CoA + 3-Oxopropanoate => CO2 + NADPH + Acetyl-CoA in the cytosol. 3-Oxopropanoate:NADP+ oxidoreductase (decarboxylating, CoA-acetylating) (EC 1.2.1.18), encoded by NC_022997_1_2169738_2168290.
- NADP + CoA + 3-Oxopropanoate <=> H+ + NADPH + Malonyl-CoA in the cytosol. 3-oxopropanoate:NADP+ oxidoreductase (CoA-malonylating) (EC 1.2.1.18), encoded by NC_022997_1_2169738_2168290.